One subsystem of 219334.4 (emmamglass/ProbioticsAndWomensHealth), a genome-scale metabolic model of Lacticaseibacillus casei DSM 20011 = JCM 1134 = ATCC 393: 9 reactions and 15 genes.
The model file names no subsystems; reactions are grouped by the subsystem or pathway that their identifiers have in BiGG, VMH, KEGG or MetaCyc, so a group may be only a fragment of its pathway.
Gene identifiers with a prefix, such as lrh:LGG_02668, appear to be sequence matches in KEGG and can belong to other species.

- 4-Hydroxy-2-oxoglutarate <=> Glyoxalate + Pyruvate in the cytosol. 2-Keto-4-Hydroxyglutaric Aldolase (EC 4.1.3.16, 4.1.3.42), encoded by lrh:LGG_02668.
- NAD + Glycolate <=> NADH + Glyoxalate + H+ in the cytosol. Glycolate dehydrogenase (NAD) (EC 1.1.1.26, 1.1.1.29, 1.1.99.14), encoded by nge:Natgr_2463 or lca:LSEI_0197.
- 2-Phosphoglycolate + H2O => Phosphate + Glycolate in the cytosol. Phosphoglycolate Phosphatase, Glyoxysomal (EC 3.1.3.18), encoded by lwi:UE46_00685 or tes:BW730_12715 or lrh:LGG_00740.
- O2 + Glycolate => H2O2 + Glyoxalate in the cytosol. (S)-2-Hydroxy-Acid Oxidase (EC 1.1.3.15), encoded by dai:Desaci_0970 or dao:Desac_0637 or lcs:LCBD_2489.
- 2 H2O2 => 2 H2O + O2 in the cytosol. CAT (EC 1.11.1.21, 1.11.1.6), encoded by bast:BAST_0262.
- Oxalate + ATP + CoA => Oxalyl-CoA + PPi + AMP + H+ in the cytosol. Oxalate:CoA ligase (AMP-forming) (EC 6.2.1.8), encoded by lro:LOCK900_2416.
- H2O + 10-Formyltetrahydrofolate <=> Formate + H+ + Tetrahydrofolate in the cytosol. Formyltetrahydrofolate Hydrolase (EC 3.5.1.10), encoded by hwa:HQ_3129A.
- NAD + Glycine + Tetrahydrofolate <=> NADH + CO2 + NH3 + 5-10-Methylenetetrahydrofolate in the cytosol. Aminomethyltransferase (EC 1.4.4.2, 1.8.1.4, 2.1.2.10), encoded by lca:LSEI_1308 or lrl:LC705_01212.
- Hydroxypyruvate <=> Tartronate semialdehyde in the cytosol. Hydroxypyruvate Aldose-Ketose-Isomerase (EC 5.3.1.22), encoded by nga:Ngar_c07090.

Genes: lrh:LGG_02668, lwi:UE46_00685, tes:BW730_12715, lrh:LGG_00740, bast:BAST_0262, nge:Natgr_2463, lca:LSEI_0197, lca:LSEI_1308, lrl:LC705_01212, dai:Desaci_0970, dao:Desac_0637, lcs:LCBD_2489, lro:LOCK900_2416, hwa:HQ_3129A, nga:Ngar_c07090

Subsystem: Glyoxylate and dicarboxylate metabolism